Nitrogen metabolism in an organism or community that the file does not name
Subsystem of iSFV_1184 (pascalaldo/bigg_models_data), a genome-scale metabolic model of an organism or community that the file does not name. It holds 10 reactions and 14 genes.
The model file names no subsystems; reactions are grouped by the subsystem or pathway that their identifiers have in BiGG, VMH, KEGG or MetaCyc, so a group may be only a fragment of its pathway.

reaction | equation | compartment | EC | gene rule | PMID
CBMKr: Carbamate kinase | ATP + CO2 + Ammonium ⇌ ADP + Carbamoyl phosphate + 2 H+ | cytosol | 2.7.2.2 | SFV_0479 | -
NHFRBO: NADH:flavorubredoxin oxidoreductase | H+ + NADH + 2 Nitric oxide → H2O + Nitrous oxide + NAD+ | cytosol | 1.7.1.14 | SFV_2795 and SFV_2794 | -
NO3R1bpp: Nitrate reductase (Ubiquinol-8) | Nitrate [periplasm] + Ubiquinol-8 [cytosol] → H2O [periplasm] + Nitrite [periplasm] + Ubiquinone-8 [cytosol] | several | - | (SFV_2279 and SFV_2282) and SFV_2278 and SFV_2281 and SFV_2280 | -
NTRIR3pp: nitrite Reductase (Ubiquinole-8, periplasm) | 2 H+ [periplasm] + Nitrite [periplasm] + 3 Ubiquinol-8 [cytosol] → 2 H2O [periplasm] + Ammonium [periplasm] + 3 Ubiquinone-8 [cytosol] | several | - | SFV_4141 and SFV_4140 and SFV_4139 and SFV_4138 | -
NTRIR4pp: nitrite Reductase (Menaquinole-8, periplasm) | 2 H+ [periplasm] + 3 Menaquinol 8 [cytosol] + Nitrite [periplasm] → 2 H2O [periplasm] + 3 Menaquinone 8 [cytosol] + Ammonium [periplasm] | several | - | SFV_4141 and SFV_4140 and SFV_4139 and SFV_4138 | -
NO3R2bpp: Nitrate reductase (Menaquinol-8) (periplasm) | Menaquinol 8 [cytosol] + Nitrate [periplasm] → H2O [periplasm] + Menaquinone 8 [cytosol] + Nitrite [periplasm] | several | 1.7.99.4 | (SFV_2279 and SFV_2282) and SFV_2278 | -
NODOx: nitric oxide dioxygenase | NADH + 2 Nitric oxide + 2 O2 → H+ + NAD+ + 2 Nitrate | cytosol | 1.14.12.17 | SFV_2600 | -
NODOy: nitric oxide dioxygenase | NADPH + 2 Nitric oxide + 2 O2 → H+ + NADP+ + 2 Nitrate | cytosol | 1.14.12.17 | SFV_2600 | -
OXAMTC: oxamate transcarbamoylase | Oxalureate + Phosphate → Carbamoyl phosphate + Oxamate | cytosol | 2.1.3.5 | - | -
UGLYCH: Ureidoglycolate hydrolase | H2O + 2 H+ + (-)-Ureidoglycolate → CO2 + Glyoxylate + 2 Ammonium | cytosol | 3.5.1.116, 3.5.3.19 | SFV_0472 | -